Pathway: ABC transporters - Burkholderia multivorans DDS 15A-1
KEGG pathway bmk02010
Organism: Burkholderia multivorans DDS 15A-1 (Prokaryotes > Bacteria > Betaproteobacteria > Burkholderia)
Derived from the reference map by orthology, which does not show that the pathway is active here.
Class: Environmental Information Processing > Membrane transport

The ATP-binding cassette (ABC) transporters form one of the largest known protein families, and are widespread in bacteria, archaea, and eukaryotes. They couple ATP hydrolysis to active transport of a wide variety of substrates such as ions, sugars, lipids, sterols, peptides, proteins, and drugs. The structure of a prokaryotic ABC transporter usually consists of three components; typically two integral membrane proteins each having six transmembrane segments, two peripheral proteins that bind and hydrolyze ATP, and a periplasmic (or lipoprotein) substrate-binding protein. Many of the genes for the three components form operons as in fact observed in many bacterial and archaeal genomes. On the other hand, in a typical eukaryotic ABC transporter, the membrane spanning protein and the ATP-binding protein are fused, forming a multi-domain protein with the membrane-spanning domain (MSD) and the nucleotide-binding domain (NBD).

Interactions and regulation (reference wiring, genes placed by orthology)
- Key: -> activation, -| inhibition, => induced expression, =| repressed expression, --- binding, -+- dissociation, ..> indirect effect, -/- lost interaction, ... state change.
- Sulfate/Thiosulfate is linked to the complex of cysA + cysW + cysT + sbp (relation type not given)
- Orthophosphate is linked to the complex of pstB + pstA + pstC + pstS/DM80_6067 [pstS] (relation type not given)
- L-Lysine/L-Arginine/L-Ornithine is linked to the complex of DM80_4073 [argT] group (DM80_4073 [argT], DM80_1574 [argT], DM80_838 [argT], DM80_451 [argT], DM80_4727 [argT], DM80_6446 [argT], DM80_4177 [argT]) + DM80_4176 [hisQ]/DM80_2555 [hisQ]/DM80_462 [hisQ] + DM80_4175 [hisM]/DM80_2554 [hisM]/DM80_461 [hisM] + DM80_4174 [hisP]/DM80_2553 [hisP]/DM80_460 [hisP] (relation type not given)
- L-Glutamine is linked to the complex of DM80_3667 [glnQ] + DM80_3668 [glnP] + DM80_3669 [glnH] (relation type not given)
- Orthophosphoric monoester is linked to the complex of phnC + phnE + phnD (relation type not given)
- L-Histidine is linked to the complex of DM80_4174 [hisP]/DM80_2553 [hisP]/DM80_460 [hisP] + DM80_4176 [hisQ]/DM80_2555 [hisQ]/DM80_462 [hisQ] + DM80_4175 [hisM]/DM80_2554 [hisM]/DM80_461 [hisM] + DM80_2556 [hisJ]/DM80_4316 [hisJ]/DM80_4607 [hisJ] (relation type not given)
- Lipopolysaccharide is linked to the complex of DM80_810 [wzt] + DM80_811 [wzm] (relation type not given)
- Taurine is linked to the complex of DM80_2033 [tauB] + DM80_2034 [tauC] + tauA (relation type not given)
- Alkanesulfonate is linked to the complex of ssuB group (ssuB, DM80_5341 [ssuB], DM80_3735 [ssuB], DM80_6499 [ssuB], DM80_3517 [ssuB], DM80_1655 [ssuB], DM80_2993 [ssuB]) + DM80_3516 [ssuC] group (DM80_3516 [ssuC], DM80_5342 [ssuC], DM80_3733 [ssuC], DM80_3734 [ssuC], DM80_68 [ssuC], DM80_6498 [ssuC], DM80_1656 [ssuC], DM80_2994 [ssuC]) + DM80_5328 [ssuA] group (DM80_5328 [ssuA], DM80_5343 [ssuA], DM80_3732 [ssuA], DM80_3740 [ssuA], DM80_109 [ssuA], DM80_3519 [ssuA], DM80_3730 [ssuA], DM80_1654 [ssuA], DM80_4272 [ssuA], DM80_3515 [ssuA], DM80_6500 [ssuA], DM80_2995 [ssuA]) (relation type not given)
- Phthalate is linked to the complex of DM80_4004 [ophH] + DM80_4003 [ophG] + DM80_4002 [ophF] (relation type not given)
- L-Glutamate/L-Aspartate is linked to the complex of DM80_999 [gltL] + DM80_1001 [gltJ] + DM80_1000 [gltK] + DM80_1002 [gltI]/DM80_2793 [gltI] (relation type not given)
- Lipo-oligosaccharide is linked to the complex of nodI + DM80_45 [nodJ] (relation type not given)
- Fe3+ is linked to the complex of DM80_1718 [afuC]/DM80_428 [afuC]/DM80_3525 [afuC] + DM80_1717 [afuB]/DM80_427 [afuB]/DM80_3524 [afuB] + DM80_1719 [afuA]/DM80_426 [afuA]/DM80_3523 [afuA] (relation type not given)
- Molybdate is linked to the complex of DM80_4058 [modC] + modB + modA/DM80_6488 [modA]/DM80_4153 [modA] (relation type not given)
- L-Cystine is linked to the complex of DM80_80 [tcyB] + DM80_1228 [tcyA]/DM80_79 [tcyA] (relation type not given)
- Lipoprotein is linked to the complex of lolD + DM80_2853 [lolC_E_F] (relation type not given)
- Putrescine is linked to the complex of DM80_1925 [potI]/DM80_3265 [potI] + DM80_1927 [potG]/DM80_3263 [potG] + DM80_1928 [potF]/DM80_3262 [potF] + DM80_1926 [potH]/DM80_3264 [potH] (relation type not given)
- 2-Aminoethylphosphonate is linked to the complex of phnV + phnT + phnS + phnU (relation type not given)
- Lipopolysaccharide is linked to the complex of DM80_2143 [lptB] + DM80_2495 [lptG] + DM80_2496 [lptF] (relation type not given)
- Maltose/Maltodextrin is linked to DM80_2374 [malK]/DM80_4578 [malK]/DM80_729 [msmX] (relation type not given)
- Betaine/Choline/L-Proline is linked to the complex of proV + choW/DM80_4412 [proW] + choX/DM80_4944 [proX]/DM80_4413 [proX] (relation type not given)
- Betaine/Choline/L-Proline is linked to the complex of DM80_4902 [opuA] + DM80_4901 [opuBD]/DM80_4903 [opuBD] + DM80_4904 [opuC] (relation type not given)
- Galactose oligosaccharide/Cyclomaltodextrin/Maltodextrin is linked to DM80_2374 [malK]/DM80_4578 [malK]/DM80_729 [msmX] (relation type not given)
- L-Valine/L-Leucine/L-Isoleucine is linked to the complex of livF group (livF, DM80_4275 [livF], DM80_239 [livF], DM80_1425 [livF], DM80_3977 [livF], DM80_1598 [livF], DM80_1606 [livF], DM80_2468 [livF]) + DM80_1599 [livG] group (DM80_1599 [livG], DM80_240 [livG], DM80_2467 [livG], DM80_5011 [livG], DM80_1607 [livG], DM80_4276 [livG], DM80_1424 [livG], DM80_3978 [livG]) + DM80_4277 [livH] group (DM80_4277 [livH], DM80_1599 [livG], DM80_241 [livM], DM80_1423 [livM], DM80_3979 [livM], DM80_1603 [livM], DM80_2466 [livM], DM80_5010 [livM]) + DM80_242 [livH] group (DM80_242 [livH], DM80_2465 [livH], DM80_5009 [livH], DM80_1600 [livH], DM80_1604 [livH], DM80_4277 [livH], DM80_1422 [livH], DM80_3980 [livH]) + braC group (braC, DM80_1501 [livK], DM80_3655 [livK], DM80_1578 [livK], DM80_2486 [livK], DM80_1601 [livK], DM80_1605 [livK], DM80_4278 [livK], DM80_4330 [livK], DM80_472 [livK], DM80_3981 [livK], DM80_1421 [livK], DM80_2708 [livK], DM80_3435 [livK], DM80_4798 [livK], DM80_6530 [livK], DM80_4141 [livK]) (relation type not given)
- Melibiose/Raffinose/Isomaltotriose is linked to DM80_729 [msmX] (relation type not given)
- Mannitol/D-Sorbitol is linked to the complex of DM80_2374 [malK]/DM80_4578 [malK]/DM80_729 [msmX] + DM80_2372 [smoG] + DM80_2371 [smoF] + DM80_2370 [smoE] (relation type not given)
- D-Methionine is linked to the complex of DM80_4771 [metN]/DM80_584 [metN] + DM80_4772 [metI]/DM80_583 [metI] + DM80_2083 [metQ] group (DM80_2083 [metQ], DM80_4725 [metQ], DM80_4769 [metQ], DM80_582 [metQ], DM80_4306 [metQ]) (relation type not given)
- Urea is linked to the complex of urtE + urtD + urtC + urtB + DM80_768 [urtA] (relation type not given)
- Sucrose/Maltose/alpha,alpha-Trehalose is linked to DM80_729 [msmX] (relation type not given)
- Oligopeptide is linked to the complex of DM80_4647 [oppF] + DM80_4646 [oppD] + DM80_4645 [oppC] + DM80_4644 [oppB] + oppA3 (relation type not given)
- Dipeptide/Heme/5-Aminolevulinate is linked to the complex of DM80_1879 [dppF] + DM80_1878 [dppD] + DM80_1877 [dppC] + DM80_1876 [dppB] + DM80_1996 [dppA]/DM80_3738 [dppA]/DM80_1875 [dppA] (relation type not given)
- alpha,alpha-Trehalose/Maltose is linked to DM80_2374 [malK]/DM80_4578 [malK] (relation type not given)
- Glutathione is linked to the complex of nikE + gsiD + DM80_3590 [gsiC] + DM80_3591 [gsiB] (relation type not given)
- Cellobiose is linked to DM80_729 [msmX] (relation type not given)
- alpha-1,5-L-Arabinobiose/alpha-1,5-L-Arabinotriose/alpha-1,5-L-Arabinotetraose is linked to DM80_729 [msmX] (relation type not given)
- Chitobiose is linked to DM80_729 [msmX] (relation type not given)
- Phospholipid is linked to the complex of DM80_2019 [mlaF]/DM80_1263 [mlaF] + DM80_2018 [mlaE]/DM80_1262 [mlaE] + DM80_1259 [mlaC]/DM80_4565 [mlaC] + DM80_2020 [mlaD]/DM80_1261 [mlaD] + DM80_1258 [mlaB] (relation type not given)
- Fe(III)hydroxamate is linked to the complex of DM80_4 [fhuD] + DM80_6 [fhuB] + DM80_7 [fhuC] (relation type not given)
- D-Glucose/D-Mannose is linked to the complex of DM80_729 [msmX] + DM80_730 [gtsC] + DM80_731 [gtsB] + DM80_732 [gtsA] (relation type not given)
- L-Arabinose is linked to the complex of ccmA/araG + DM80_4588 [araH]/DM80_1047 [araH] + DM80_4586 [araF]/DM80_1049 [araF] (relation type not given)
- D-Xylose is linked to the complex of xylG + DM80_5526 [xylH] + xylF (relation type not given)
- AI-2/D-Ribose/D-Xylose is linked to the complex of ccmA group (ccmA, DM80_5168 [rbsA], DM80_114 [rbsA], DM80_4984 [rbsA]) + DM80_4985 [rbsC] group (DM80_4985 [rbsC], DM80_32 [rbsC], DM80_5169 [rbsC], DM80_115 [rbsC]) + DM80_4986 [rbsB] group (DM80_4986 [rbsB], DM80_34 [rbsB], DM80_5167 [rbsB], DM80_116 [rbsB]) (relation type not given)
- D-Galactofuranose is linked to the complex of DM80_6413 [ytfQ] + DM80_6412 [ytfR] + DM80_6410 [ytfT]/DM80_6411 [ytfT] (relation type not given)
- sn-Glycerol 3-phosphate is linked to the complex of ugpC + DM80_1280 [ugpE] + DM80_1281 [ugpA] + DM80_1282 [ugpB] (relation type not given)
- myo-Inositol is linked to the complex of DM80_231 [inositol transport system ATP-binding protein] + DM80_230 [inositol transport system permease protein] + DM80_232 [inositol transport system substrate-binding protein] (relation type not given)

Genes
- sbp (DM80_1979): sulfate-binding protein [K02048]
- DM80_39: sulfate ABC transporter, sulfate-binding family protein [K23163]
- cysT (DM80_38): sulfate ABC transporter, permease protein CysT [K02046]
- cysW (DM80_37): sulfate ABC transporter, permease protein CysW [K02047]
- cysA (DM80_36): sulfate ABC transporter, ATP-binding family protein [K02045; EC 7.3.2.3]
- tauA (DM80_2032): taurine ABC transporter, periplasmic binding protein [K15551]
- DM80_2034: binding--dependent transport system inner membrane component family protein [K15552]
- DM80_2033: ABC transporter family protein [K10831; EC 7.6.2.7]
- DM80_5328: ABC transporter, substrate-binding , aliphatic sulfonates family protein [K15553]
- DM80_5343: ABC transporter, substrate-binding , aliphatic sulfonates family protein [K15553]
- DM80_3732: bacterial extracellular solute-binding s, 3 family protein [K15553]
- DM80_3740: ABC transporter, substrate-binding , aliphatic sulfonates family protein [K15553]
- DM80_109: ABC transporter, substrate-binding , aliphatic sulfonates family protein [K15553]
- DM80_3519: ABC transporter, substrate-binding , aliphatic sulfonates family protein [K15553]
- DM80_3730: NMT1-like family protein [K15553]
- DM80_1654: bacterial extracellular solute-binding s, 3 family protein [K15553]
- DM80_4272: NMT1-like family protein [K15553]
- DM80_3515: NMT1-like family protein [K15553]
- DM80_6500: NMT1-like family protein [K15553]
- DM80_2995: bacterial extracellular solute-binding s, 3 family protein [K15553]
- DM80_3516: binding--dependent transport system inner membrane component family protein [K15554]
- DM80_5342: binding--dependent transport system inner membrane component family protein [K15554]
- DM80_3733: binding--dependent transport system inner membrane component family protein [K15554]
- DM80_3734: binding--dependent transport system inner membrane component family protein [K15554]
- DM80_68: binding--dependent transport system inner membrane component family protein [K15554]
- DM80_6498: binding--dependent transport system inner membrane component family protein [K15554]
- DM80_1656: binding--dependent transport system inner membrane component family protein [K15554]
- DM80_2994: binding--dependent transport system inner membrane component family protein [K15554]
- DM80_5341: ABC transporter family protein [K15555; EC 7.6.2.14]
- DM80_3735: ABC transporter family protein [K15555; EC 7.6.2.14]
- ssuB (DM80_67): aliphatic sulfonates import ATP-binding protein SsuB [K15555; EC 7.6.2.14]
- DM80_6499: ABC transporter family protein [K15555; EC 7.6.2.14]
- DM80_3517: ABC transporter family protein [K15555; EC 7.6.2.14]
- DM80_1655: ABC transporter family protein [K15555; EC 7.6.2.14]
- DM80_2993: ABC transporter family protein [K15555; EC 7.6.2.14]
- DM80_4002: NMT1-like family protein [K15556]
- DM80_4003: binding--dependent transport system inner membrane component family protein [K15557]
- DM80_4004: ABC transporter family protein [K15558]
- modA (DM80_4056): molybdate ABC transporter, periplasmic molybdate-binding protein [K02020]
- DM80_6488: bacterial extracellular solute-binding family protein [K02020]
- DM80_4153: bacterial extracellular solute-binding family protein [K02020]
- modB (DM80_4057): molybdate ABC transporter, permease protein [K02018]
- DM80_4058: ABC transporter family protein [K02017; EC 7.3.2.5]
- DM80_1719: putative 2-aminoethylphosphonate ABC transporter, periplasmic 2-aminoethylphosphonate-binding protein [K02012]
- DM80_426: bacterial extracellular solute-binding family protein [K02012]
- DM80_3523: bacterial extracellular solute-binding family protein [K02012]
- DM80_1717: putative 2-aminoethylphosphonate ABC transporter, permease protein [K02011]
- DM80_427: binding--dependent transport system inner membrane component family protein [K02011]
- DM80_3524: binding--dependent transport system inner membrane component family protein [K02011]
- DM80_1718: putative 2-aminoethylphosphonate ABC transporter, ATP-binding protein [K02010; EC 7.2.2.7]
- DM80_428: ABC transporter family protein [K02010; EC 7.2.2.7]
- DM80_3525: ABC transporter family protein [K02010; EC 7.2.2.7]
- DM80_1928: bacterial extracellular solute-binding family protein [K11073]
- DM80_3262: bacterial extracellular solute-binding family protein [K11073]
- DM80_1925: binding--dependent transport system inner membrane component family protein [K11074]
- DM80_3265: binding--dependent transport system inner membrane component family protein [K11074]
- DM80_1926: binding--dependent transport system inner membrane component family protein [K11075]
- DM80_3264: binding--dependent transport system inner membrane component family protein [K11075]
- DM80_1927: polyamine ABC transporter, ATP-binding family protein [K11076; EC 7.6.2.16]
- DM80_3263: polyamine ABC transporter, ATP-binding family protein [K11076; EC 7.6.2.16]
- phnS (DM80_4806): 2-aminoethylphosphonate ABC transporter, 2-aminoethylphosphonate binding protein [K11081]
- phnV (DM80_4809): 2-aminoethylphosphonate ABC transport system, membrane component PhnV [K11082]
- phnU (DM80_4808): 2-aminoethylphosphonate ABC transporter, permease protein [K11083]
- phnT (DM80_4807): 2-aminoethylphosphonate ABC transport system, ATP-binding component PhnT [K11084]
- DM80_4944: substrate binding domain of ABC-type glycine betaine transport system family protein [K02002]
- choX (DM80_4956): choline ABC transporter, periplasmic binding family protein [K02002]
- choX (DM80_4973): choline ABC transporter, periplasmic binding family protein [K02002]
- DM80_4413: substrate binding domain of ABC-type glycine betaine transport system family protein [K02002]
- choX (DM80_4879): choline ABC transporter, periplasmic binding family protein [K02002]
- DM80_4412: binding--dependent transport system inner membrane component family protein [K02001]
- choW (DM80_4877): choline ABC transporter, permease protein [K02001]
- proV (DM80_4411): glycine betaine/L-proline transport ATP binding subunit [K02000; EC 7.6.2.9]
- proV (DM80_4876): glycine betaine/L-proline transport ATP binding subunit [K02000; EC 7.6.2.9]
- DM80_4904: substrate binding domain of ABC-type glycine betaine transport system family protein [K05845]
- DM80_4901: binding--dependent transport system inner membrane component family protein [K05846]
- DM80_4903: binding--dependent transport system inner membrane component family protein [K05846]
- DM80_4902: ABC transporter family protein [K05847; EC 7.6.2.9]
- DM80_2374: ABC transporter family protein [K10111; EC 7.5.2.-]
- DM80_4578: ABC transporter family protein [K10111; EC 7.5.2.-]
- DM80_729: ABC transporter family protein [K10112; EC 7.5.2.-]
- DM80_2370: bacterial extracellular solute-binding family protein [K10227]
- DM80_2371: binding--dependent transport system inner membrane component family protein [K10228]
- DM80_2372: binding--dependent transport system inner membrane component family protein [K10229]
- DM80_1259: putative signal peptide protein [K07323]
- DM80_4565: toluene tolerance, Ttg2 family protein [K07323]
- DM80_2020: mce related family protein [K02067]
- DM80_1261: mce related family protein [K02067]
- DM80_2018: hypothetical protein [K02066]
- DM80_1262: hypothetical protein [K02066]
- DM80_1258: STAS domain protein [K07122]
- DM80_2019: ABC transporter family protein [K02065]
- DM80_1263: ABC transporter family protein [K02065]
- DM80_732: putative sugar-binding periplasmic protein [K17315]
- DM80_731: binding--dependent transport system inner membrane component family protein [K17316]
- DM80_730: binding--dependent transport system inner membrane component family protein [K17317]
- DM80_4986: periplasmic binding s and sugar binding domain of LacI family protein [K10439]
- DM80_34: periplasmic binding s and sugar binding domain of LacI family protein [K10439]
- DM80_5167: periplasmic binding s and sugar binding domain of LacI family protein [K10439]
- DM80_116: periplasmic binding s and sugar binding domain of LacI family protein [K10439]
- DM80_4985: branched-chain amino acid transport system / permease component family protein [K10440]
- DM80_32: branched-chain amino acid transport system / permease component family protein [K10440]
- DM80_5169: branched-chain amino acid transport system / permease component family protein [K10440]
- DM80_115: branched-chain amino acid transport system / permease component family protein [K10440]
- ccmA (DM80_33): heme ABC exporter, ATP-binding protein CcmA [K10441; EC 7.5.2.7]
- DM80_5168: ABC transporter family protein [K10441; EC 7.5.2.7]
- DM80_114: ABC transporter family protein [K10441; EC 7.5.2.7]
- DM80_4984: ABC transporter family protein [K10441; EC 7.5.2.7]
- DM80_4586: periplasmic binding s and sugar binding domain of LacI family protein [K10537]
- DM80_1049: periplasmic binding s and sugar binding domain of LacI family protein [K10537]
- DM80_4588: branched-chain amino acid transport system / permease component family protein [K10538]
- DM80_1047: branched-chain amino acid transport system / permease component family protein [K10538]
- ccmA (DM80_4587): heme ABC exporter, ATP-binding protein CcmA [K10539; EC 7.5.2.12]
- araG (DM80_1048): arabinose import ATP-binding protein AraG [K10539; EC 7.5.2.12]
- DM80_6413: periplasmic binding s and sugar binding domain of LacI family protein [K23508]
- DM80_6410: branched-chain amino acid transport system / permease component family protein [K23509]
- DM80_6411: branched-chain amino acid transport system / permease component family protein [K23509]
- DM80_6412: ABC transporter family protein [K10820; EC 7.5.2.9]
- xylF (DM80_5524): D-xylose ABC transporter, D-xylose-binding protein [K10543]
- DM80_5526: branched-chain amino acid transport system / permease component family protein [K10544]
- xylG (DM80_5525): D-xylose ABC transporter, ATP-binding protein [K10545; EC 7.5.2.10]
- DM80_232: periplasmic binding s and sugar binding domain of LacI family protein [K17213]
- DM80_230: branched-chain amino acid transport system / permease component family protein [K17214]
- DM80_231: ABC transporter family protein [K17215]
- DM80_1282: bacterial extracellular solute-binding family protein [K05813]
- DM80_1281: binding--dependent transport system inner membrane component family protein [K05814]
- DM80_1280: binding--dependent transport system inner membrane component family protein [K05815]
- ugpC (DM80_1279): sn-glycerol-3-phosphate import ATP-binding protein UgpC [K05816; EC 7.6.2.10]
- pstS (DM80_353): phosphate ABC transporter, phosphate-binding protein PstS [K02040]
- DM80_6067: PBP superfamily domain protein [K02040]
- pstC (DM80_352): phosphate ABC transporter, permease protein PstC [K02037]
- pstA (DM80_351): phosphate ABC transporter, permease protein PstA [K02038]
- pstB (DM80_350): phosphate ABC transporter, ATP-binding protein [K02036; EC 7.3.2.1]
- phnD (DM80_6102): phosphate/phosphite/phosphonate ABC transporter, periplasmic binding family protein [K02044]
- phnD (DM80_1399): phosphate/phosphite/phosphonate ABC transporter, periplasmic binding family protein [K02044]
- phnE (DM80_6101): phosphonate ABC transporter, permease protein PhnE [K02042]
- phnE (DM80_1400): phosphonate ABC transporter, permease protein PhnE [K02042]
- phnC (DM80_6103): phosphonate ABC transporter, ATP-binding protein [K02041; EC 7.3.2.2]
- phnC (DM80_1398): phosphonate ABC transporter, ATP-binding protein [K02041; EC 7.3.2.2]
- DM80_4073: lysine-arginine-ornithine-binding periplasmic family protein [K10013]
- DM80_1574: bacterial extracellular solute-binding s, 3 family protein [K10013]
- DM80_838: lysine-arginine-ornithine-binding periplasmic family protein [K10013]
- DM80_451: lysine-arginine-ornithine-binding periplasmic family protein [K10013]
- DM80_4727: lysine-arginine-ornithine-binding periplasmic family protein [K10013]
- DM80_6446: bacterial extracellular solute-binding s, 3 family protein [K10013]
- DM80_4177: lysine-arginine-ornithine-binding periplasmic family protein [K10013]
- DM80_4175: amino ABC transporter, permease , 3-TM region, His/Glu/Gln/Arg/opine family domain protein [K10015]
- DM80_2554: amino ABC transporter, permease , 3-TM region, His/Glu/Gln/Arg/opine family domain protein [K10015]
- DM80_461: amino ABC transporter, permease , 3-TM region, His/Glu/Gln/Arg/opine family domain protein [K10015]
- DM80_4176: amino ABC transporter, permease , 3-TM region, His/Glu/Gln/Arg/opine family domain protein [K10016]
- DM80_2555: amino ABC transporter, permease , 3-TM region, His/Glu/Gln/Arg/opine family domain protein [K10016]
- DM80_462: amino ABC transporter, permease , 3-TM region, His/Glu/Gln/Arg/opine family domain protein [K10016]
- DM80_4174: ABC transporter family protein [K10017; EC 7.4.2.1]
- DM80_2553: ABC transporter family protein [K10017; EC 7.4.2.1]
- DM80_460: ABC transporter family protein [K10017; EC 7.4.2.1]
- DM80_2556: lysine-arginine-ornithine-binding periplasmic family protein [K10014]
- DM80_4316: bacterial extracellular solute-binding s, 3 family protein [K10014]
- DM80_4607: lysine-arginine-ornithine-binding periplasmic family protein [K10014]
- DM80_3669: Tat (twin-arginine translocation) pathway signal sequence domain protein [K10036]
- DM80_3668: amino ABC transporter, permease , 3-TM region, His/Glu/Gln/Arg/opine family domain protein [K10037]
- DM80_3667: ABC transporter family protein [K10038; EC 7.4.2.1]
- DM80_1002: bacterial extracellular solute-binding s, 3 family protein [K10001]
- DM80_2793: bacterial extracellular solute-binding s, 3 family protein [K10001]
- DM80_1000: amino ABC transporter, permease , 3-TM region, His/Glu/Gln/Arg/opine family domain protein [K10002]
- DM80_1001: amino ABC transporter, permease , 3-TM region, His/Glu/Gln/Arg/opine family domain protein [K10003]
- DM80_999: ABC transporter family protein [K10004; EC 7.4.2.1]
- DM80_1228: bacterial extracellular solute-binding s, 3 family protein [K02424]
- DM80_79: bacterial extracellular solute-binding s, 3 family protein [K02424]
- DM80_80: amino ABC transporter, permease , 3-TM region, His/Glu/Gln/Arg/opine family domain protein [K10009]
- DM80_1501: receptor ligand binding region family protein [K01999]
- DM80_3655: receptor ligand binding region family protein [K01999]
- DM80_1578: receptor ligand binding region family protein [K01999]
- DM80_2486: receptor ligand binding region family protein [K01999]
- braC (DM80_5008): leucine-, isoleucine-, valine-, threonine-, and alanine-binding protein [K01999]
- DM80_1601: periplasmic binding domain protein [K01999]
- DM80_1605: branched-chain amino acid ABC transporter, periplasmic branched-chain amino acid-binding protein [K01999]
- DM80_4278: receptor ligand binding region family protein [K01999]
- DM80_4330: receptor ligand binding region family protein [K01999]
- DM80_472: receptor ligand binding region family protein [K01999]
- DM80_3981: receptor ligand binding region family protein [K01999]
- DM80_1421: periplasmic binding domain protein [K01999]
- DM80_2708: periplasmic binding domain protein [K01999]
- DM80_3435: receptor ligand binding region family protein [K01999]
- DM80_4798: receptor ligand binding region family protein [K01999]
- DM80_6530: receptor ligand binding region family protein [K01999]
- DM80_4141: receptor ligand binding region family protein [K01999]
- DM80_242: branched-chain amino acid transport system / permease component family protein [K01997]
- DM80_2465: branched-chain amino acid transport system / permease component family protein [K01997]
- DM80_5009: branched-chain amino acid transport system / permease component family protein [K01997]
- DM80_1600: branched-chain amino acid transport system / permease component family protein [K01997]
- DM80_1604: branched-chain amino acid transport system / permease component family protein [K01997]
- DM80_4277: branched-chain amino acid transport system / permease component family protein [K01997, K01998]
- DM80_1422: branched-chain amino acid transport system / permease component family protein [K01997]
- DM80_3980: branched-chain amino acid transport system / permease component family protein [K01997]
- DM80_1599: branched-chain amino acid transport system / permease component family protein [K01995, K01998]
- DM80_241: branched-chain amino acid transport system / permease component family protein [K01998]
- DM80_1423: branched-chain amino acid transport system / permease component family protein [K01998]
- DM80_3979: branched-chain amino acid transport system / permease component family protein [K01998]
- DM80_1603: branched-chain amino acid transport system / permease component family protein [K01998]
- DM80_2466: branched-chain amino acid transport system / permease component family protein [K01998]
- DM80_5010: branched-chain amino acid transport system / permease component family protein [K01998]
- DM80_240: ABC transporter family protein [K01995]
- DM80_2467: ABC transporter family protein [K01995]
- DM80_5011: ABC transporter family protein [K01995]
- DM80_1607: ABC transporter family protein [K01995]
- DM80_4276: ABC transporter family protein [K01995]
- DM80_1424: ABC transporter family protein [K01995]
- DM80_3978: ABC transporter family protein [K01995]
- DM80_4275: ABC transporter family protein [K01996]
- DM80_239: ABC transporter family protein [K01996]
- DM80_1425: ABC transporter family protein [K01996]
- DM80_3977: ABC transporter family protein [K01996]
- DM80_1598: ABC transporter family protein [K01996]
- DM80_1606: ABC transporter family protein [K01996]
- DM80_2468: ABC transporter family protein [K01996]
- livF (DM80_5012): high-affinity branched-chain amino acid transport ATP-binding protein LivF [K01996]
- DM80_2083: lipo, YaeC family protein [K02073]
- DM80_4725: lipo, YaeC family protein [K02073]
- DM80_4769: NLPA lipofamily protein [K02073]
- DM80_582: lipo, YaeC family protein [K02073]
- DM80_4306: NLPA lipofamily protein [K02073]
- DM80_4772: binding--dependent transport system inner membrane component family protein [K02072]
- DM80_583: binding--dependent transport system inner membrane component family protein [K02072]
- DM80_4771: ABC transporter family protein [K02071]
- DM80_584: ABC transporter family protein [K02071]
- DM80_768: periplasmic binding domain protein [K11959]
- urtB (DM80_769): urea ABC transporter, permease protein UrtB [K11960]
- urtC (DM80_770): urea ABC transporter, permease protein UrtC [K11961]
- urtD (DM80_771): urea ABC transporter, ATP-binding protein UrtD [K11962]
- urtE (DM80_772): urea ABC transporter, ATP-binding protein UrtE [K11963]
- oppA3 (DM80_4643): periplasmic oligopeptide-binding protein [K15580]
- DM80_4644: binding--dependent transport system inner membrane component family protein [K15581]
- DM80_4645: binding--dependent transport system inner membrane component family protein [K15582]
- DM80_4646: hypothetical protein [K15583]
- DM80_4647: hypothetical protein [K10823]
- DM80_1996: bacterial extracellular solute-binding s, 5 Middle family protein [K12368]
- DM80_3738: bacterial extracellular solute-binding s, 5 Middle family protein [K12368]
- DM80_1875: bacterial extracellular solute-binding s, 5 Middle family protein [K12368]
- DM80_1876: binding--dependent transport system inner membrane component family protein [K12369]
- DM80_1877: binding--dependent transport system inner membrane component family protein [K12370]
- DM80_1878: hypothetical protein [K12371]
- DM80_1879: hypothetical protein [K12372]
- DM80_3591: bacterial extracellular solute-binding s, 5 Middle family protein [K13889]
- DM80_3590: binding--dependent transport system inner membrane component family protein [K13890]
- gsiD (DM80_3589): glutathione transport system permease protein gsiD [K13891]
- nikE (DM80_3592): nickel import ATP-binding protein NikE [K13892]
- DM80_2906: bacterial extracellular solute-binding s, 5 Middle family protein [K13893]
- DM80_2907: binding--dependent transport system inner membrane component family protein [K13894]
- DM80_2908: binding--dependent transport system inner membrane component family protein [K13895]
- nikE (DM80_2909): nickel import ATP-binding protein NikE [K13896]
- DM80_4: periplasmic binding family protein [K23227]
- DM80_6: fecCD transport family protein [K23228]
- DM80_7: ABC transporter family protein [K10829; EC 7.2.2.16]
- DM80_811: ABC-2 type transporter family protein [K09690]
- DM80_810: ABC transporter family protein [K09691; EC 7.5.2.14]
- DM80_45: ABC-2 type transporter, NodJ family protein [K09694]
- nodI (DM80_44): nodulation ABC transporter NodI [K09695]
- DM80_2853: liporeleasing system, transmembrane , LolC/E family protein [K09808]
- lolD (DM80_2854): liporeleasing system, ATP-binding protein [K09810; EC 7.6.2.-]
- DM80_2496: putative permease YjgP/YjgQ family protein [K07091]
- DM80_2495: putative permease YjgP/YjgQ family protein [K11720]
- DM80_2143: ABC transporter family protein [K06861; EC 7.5.2.5]
- DM80_3363: ABC transporter family protein [K14698; EC 7.-.-.-]
- DM80_3364: ABC transporter family protein [K14699; EC 7.-.-.-]
- msbA (DM80_2656): lipid A export permease/ATP-binding protein MsbA [K11085; EC 7.5.2.6]
- DM80_298: ABC transporter family protein [K13409]
- DM80_2201: ABC transporter family protein [K24821]
- DM80_6517: ABC transporter family protein [K18893]
- DM80_5093: type I secretion system ATPase family protein [K12541]
- DM80_2568: cyclic peptide transporter family protein [K06160]
- DM80_3: cyclic peptide transporter family protein [K06160]
- DM80_1268: ABC transporter family protein [K02471]

Compounds on the reference map, across all species
Orthophosphate; L-Glutamate; D-Glucose; Heme; Manganese; Glycine; Zinc cation; L-Alanine; L-Lysine; L-Aspartate; Glutathione; Sulfate; L-Arginine; L-Glutamine; L-Serine; Copper; L-Ornithine; L-Phenylalanine; Urea; Nitrite; Sucrose; sn-Glycerol 3-phosphate; D-Fructose; Oligopeptide; Dipeptide; Choline; Glycerol; Biotin; D-Ribose; L-Leucine; Putrescine; L-Histidine; myo-Inositol; N-Acetyl-D-glucosamine; L-Proline; L-Amino acid; D-Mannose; Cobalt ion; D-Xylose; L-Valine; Cellobiose; L-Threonine; Maltose; Adenosine; Lactose; Nitrate; Taurine; Riboflavin; L-Arabinose; HCO3-; Nickel; Inosine; Uridine; Spermidine; Thiosulfate; Deoxyguanosine; D-Galacturonate; Lipopolysaccharide; Thiamine; Xylitol; Guanosine; Mannitol; L-Isoleucine; 5-Aminolevulinate; Pectate; Cytidine; Carnitine; L-Cystine; Raffinose; Erythritol; Deoxyuridine; Deoxyadenosine; Betaine; D-Sorbitol; D-Methionine; Phospholipid; Deoxycytidine; Choline sulfate; Cyclomaltodextrin; alpha,alpha-Trehalose; Orthophosphoric monoester; Hydroxyproline; Inositol 1-phosphate; 4-Trimethylammoniobutanoate; 4-Amino-5-hydroxymethyl-2-methylpyrimidine; Sodium cation; Cyanate; D-Allose; Phthalate; Xylobiose; Bacitracin; Chitobiose; Nopaline; D-Rhamnose; Xanthosine; Lipoprotein; Maltotriose; Maltodextrin; Oleandomycin; Isomaltotriose; Digalacturonate; 2-Aminoethylphosphonate; Galactose oligosaccharide; Methyl beta-D-galactoside; (E)-4-(Trimethylammonio)but-2-enoate; Octopine; Ciprofloxacin; Melibiose; Deoxyinosine; Vitamin B12; Fe(III)hydroxamate; Fe(III)dicitrate; Fe-enterobactin; Molybdate; Norfloxacin; Capsular polysaccharide; Lipo-oligosaccharide; Teichoic acid; Hemine; Sparfloxacin; Moxifloxacin; Polymyxin B; Colistin sulfate; Fe2+; Fe3+; Alkanesulfonate; Coelichelin; AI-2; Mannopine; Nickel(2+); N-Formyl-4-amino-5-aminomethyl-2-methylpyrimidine; alpha-1,5-L-Arabinobiose; alpha-1,5-L-Arabinotriose; alpha-1,5-L-Arabinotetraose; Aldotetraouronic acid; Tungstate; D-Galactofuranose; S-Methyl-L-cysteine; Maltotetraose
